Phenylalanine metabolism in Bacillus thuringiensis serovar monterrey BGSC 4AJ1
Subsystem of AGORA2 Bacillus thuringiensis serovar monterrey BGSC 4AJ1, a genome-scale metabolic model of Bacillus thuringiensis serovar monterrey BGSC 4AJ1, version 2.01. It holds 13 reactions and 18 genes.

1. 3-deoxy-D-arabino-heptulosonate 7-phosphate synthetase, EC 4.1.2.15
   D-Erythrose 4-phosphate + Water + Phosphoenolpyruvate => 2-Dehydro-3-deoxy-D-arabino-heptonate 7-phosphate + hydrogenphosphate  (cytosol)
   Genes: BTHUR0007_RS13915 and unknown genes

2. 3-dehydroquinate synthase, EC 4.2.3.4
   2-Dehydro-3-deoxy-D-arabino-heptonate 7-phosphate => 3-Dehydroquinate + hydrogenphosphate  (cytosol)
   Genes: BTHUR0007_RS07315

3. 3-dehydroquinate dehydratase, irreversible, EC 4.2.1.10
   3-Dehydroquinate => 3-Dehydroshikimate + Water  (cytosol)
   Genes: BTHUR0007_RS20640

4. shikimate dehydrogenase, EC 1.1.1.25
   3-Dehydroshikimate + proton + Nicotinamide adenine dinucleotide phosphate - reduced <=> Nicotinamide adenine dinucleotide phosphate + Shikimate  (cytosol)
   Genes: BTHUR0007_RS21325

5. shikimate kinase, EC 2.7.1.71
   ATP + Shikimate => ADP + proton + Shikimate 5-phosphate  (cytosol)
   Genes: 527022.3.378_1.peg

6. 3-phosphoshikimate 1-carboxyvinyltransferase, EC 2.5.1.19
   Phosphoenolpyruvate + Shikimate 5-phosphate <=> 5-O-(1-Carboxyvinyl)-3-phosphoshikimate + hydrogenphosphate  (cytosol)
   Genes: 527022.3.5547_6.peg

7. chorismate synthase, EC 4.2.3.5
   5-O-(1-Carboxyvinyl)-3-phosphoshikimate => chorismate + hydrogenphosphate  (cytosol)
   Genes: 527022.3.4002_9.peg or 527022.3.5551_9.peg

8. chorismate mutase, EC 5.4.99.5
   chorismate => Prephenate  (cytosol)
   Genes: 527022.3.5550_10.peg

9. L-arogenate:2-oxoglutarate aminotransferase, EC 2.6.1.57
   L-Arogenate + Oxaloacetate <=> L-aspartate + Prephenate  (cytosol)
   Genes: 527022.3.3365_21.peg or 527022.3.4004_17_20.peg or 527022.3.4004_17_20.peg or 527022.3.4031_21.peg or 527022.3.5307_21.peg or 527022.3.5549_17_20.peg or 527022.3.5549_17_20.peg or 527022.3.5656_21.peg

10. prephenate dehydratase, EC 4.2.1.51
   proton + Prephenate => Carbon dioxide + Water + keto-phenylpyruvate  (cytosol)
   Genes: 527022.3.600_13.peg

11. Phenylalanine Transaminase, EC 2.6.1.1, 2.6.1.42, 2.6.1.5, 2.6.1.57, 2.6.1.58, 2.6.1.9
   2-Oxoglutarate + L-phenylalanine <=> L-glutamate + keto-phenylpyruvate  (cytosol)
   Genes: 527022.3.3365_21.peg or 527022.3.4004_17_20.peg or 527022.3.4004_17_20.peg or 527022.3.4031_21.peg or 527022.3.5307_21.peg or 527022.3.5549_17_20.peg or 527022.3.5549_17_20.peg or 527022.3.5656_21.peg

12. Phenylpyruvate:Oxygen Oxidoreductase (Hydroxylating, Decarboxylating), EC 1.13.11.27
   O2 + keto-phenylpyruvate => 2-Hydroxyphenylacetate + Carbon dioxide  (cytosol)
   Genes: BTHUR0007_RS00760

13. L-Phenylalanine Carboxy-Lyase, EC 4.1.1.28, 4.1.1.53
   proton + L-phenylalanine => Carbon dioxide + 2-phenylethanamine  (cytosol)
   Genes: BTHUR0007_RS27590